One subsystem of Lactobacillus acidipiscis strain DSM 15353 (Tjmoutinho/Lactobacillus), a genome-scale metabolic model of Ligilactobacillus acidipiscis: 5 reactions and 4 genes.
The model file names no subsystems; reactions are grouped by the subsystem or pathway that their identifiers have in BiGG, VMH, KEGG or MetaCyc, so a group may be only a fragment of its pathway.

reaction | equation | compartment | EC | gene rule | PMID
Thiamin hydrolase | H2O + Thiamin → H+ + Toxopyrimidine + 4-Methyl-5--2-hydroxyethyl-thiazole | cytosol | 3.5.99.2 | 89059_._3_._peg_._2127 or 89059_._3_._peg_._614 | -
ATP:4-amino-5-hydroxymethyl-2-methylpyrimidine 5-phosphotransferase | ATP + Toxopyrimidine ⇌ ADP + H+ + 4-Amino-5-phosphomethyl-2-methylpyrimidine | cytosol | 2.7.1.49 | 89059_._3_._peg_._1550 | -
ATP:4-amino-2-methyl-5-phosphomethylpyrimidine phosphotransferase | ATP + H+ + 4-Amino-5-phosphomethyl-2-methylpyrimidine ⇌ ADP + 4-Amino-2-methyl-5-diphosphomethylpyrimidine | cytosol | 2.7.4.7 | 89059_._3_._peg_._1550 | -
ATP:thiamin-phosphate phosphotransferase | ATP + H+ + Thiamine phosphate ⇌ ADP + TPP | cytosol | 2.7.4.16 | 89059_._3_._peg_._574 | -
ATP:thiamine diphosphotransferase | ATP + Thiamin → AMP + TPP + H+ | cytosol | 2.7.6.2 | - | -

Subsystem: Thiamine metabolism